Citrate cycle (TCA cycle) in Citrobacter koseri (strain ATCC BAA-895 / CDC 4225-83 / SGSC4696)
Subsystem of Path2Models BMID000000141505, a genome-scale metabolic model of Citrobacter koseri (strain ATCC BAA-895 / CDC 4225-83 / SGSC4696). It holds 25 reactions and 49 genes.
The model assigns no subsystems; reactions are grouped by the KEGG pathway of their KEGG reaction, so a group may be only a fragment of its pathway. Arrows are two-way because the pipeline did not curate directions.

reaction | equation | compartment | EC | gene rule | PMID
MNXR5404_i: oxalosuccinate carboxy-lyase (2-oxoglutarate-forming) | H(+) + oxalatosuccinate(3-) <=> CO(2) + 2-oxoglutarate | intracellular | 1.1.1.41, 1.1.1.42, 4.1.1.- | icd [CKO_01835] or MetaCyc_GJ8L_1831_MONOMER | -
MNXR59171_i: R00621 | 2 H(+) + 2-oxoglutarate + Thiamine diphosphate <=> CO(2) + 3-Carboxy-1-hydroxypropyl-ThPP | intracellular | 1.2.4.2 | sucA [CKO_02434] or CKO_RS16485 [CKO_03854] or odhB [CKO_02433] or lpdA [CKO_03256] or lpdA [CKO_03852] or odhB [CKO_03853] | -
MNXR59473_i: R03316 | [Dihydrolipoyllysine-residue succinyltransferase] S-succinyldihydrolipoyllysine + Thiamine diphosphate <=> 3-Carboxy-1-hydroxypropyl-ThPP + Enzyme N6-(lipoyl)lysine | intracellular | 1.2.4.2 | sucA [CKO_02434] or CKO_RS16485 [CKO_03854] or odhB [CKO_02433] or lpdA [CKO_03256] or lpdA [CKO_03852] or odhB [CKO_03853] | -
MNXR59470_i: R03270 | H(+) + [Dihydrolipoyllysine-residue acetyltransferase] S-acetyldihydrolipoyllysine + Thiamine diphosphate <=> 2-Hydroxyethyl-ThPP + Enzyme N6-(lipoyl)lysine | intracellular | 1.2.4.1 | aceE [CKO_03259] or lpdA [CKO_03256] or aceF [CKO_03258] or lpdA [CKO_03852] | -
MNXR59103_i: pyruvate:thiamin diphosphate acetaldehydetransferase (decarboxylating) | H(+) + H(+) + pyruvate + Thiamine diphosphate <=> CO(2) + 2-Hydroxyethyl-ThPP | intracellular | 1.2.4.1, 2.2.1.6, 4.1.1.1 | aceE [CKO_03259] or ilvN [CKO_00011] or ilvB [CKO_00013] or ilvG [CKO_00107] or ilvM [CKO_00108] or ilvN [CKO_03300] or ilvI [CKO_03301] or lpdA [CKO_03256] or aceF [CKO_03258] or lpdA [CKO_03852] or MetaCyc_GJ8L_2206_MONOMER or MetaCyc_GJ8L_3252_MONOMER | -
MNXR4383_i: ATP:oxaloacetate carboxy-lyase (transphosphorylating;phosphoenolpyruvate-forming) | CO(2) + ADP + phosphoenolpyruvate <=> ATP + oxaloacetate | intracellular | 4.1.1.49 | pckA [CKO_04825] or ppc [CKO_03038] or MetaCyc_GJ8L_3031_MONOMER or MetaCyc_GJ8L_4807_MONOMER | -
MNXR1298_i: acetyl-CoA:oxaloacetate C-acetyltransferase (thioester-hydrolysing) | H2O + acetyl-CoA(4-) + oxaloacetate <=> H(+) + CoA + citrate | intracellular | 2.3.3.1, 2.3.3.3, 4.1.3.7 | CKO_RS10320 [CKO_02439] or citD [CKO_02542] or CKO_RS10780 [CKO_02543] or citF [CKO_02544] or MetaCyc_GJ8L_2434_MONOMER | -
MNXR443_i: citrate hydro-lyase (cis-aconitate-forming) | H2O + cis-aconitate(3-) <=> citrate | intracellular | 4.2.1.3, 4.2.1.4 | acnA [CKO_01358] or CKO_RS09995 [CKO_02363] or acnB [CKO_03252] or MetaCyc_GJ8L_1355_MONOMER or MetaCyc_GJ8L_3245_MONOMER | -
MNXR389_i: acetyl-CoA:oxaloacetate C-acetyltransferase [(pro-S)-carboxymethyl-forming, ADP-phosphorylating] | CoA + citrate + ATP <=> acetyl-CoA(4-) + oxaloacetate + ADP + phosphate | intracellular | 2.3.3.8, 4.1.3.6 | CKO_RS10320 [CKO_02439] or citD [CKO_02542] or CKO_RS10780 [CKO_02543] or citF [CKO_02544] | -
MNXR15075_i: acetyl-CoA:enzyme N6-(dihydrolipoyl)lysine S-acetyltransferase | dihydrolipoylprotein + acetyl-CoA(4-) <=> CoA + [Dihydrolipoyllysine-residue acetyltransferase] S-acetyldihydrolipoyllysine | intracellular | 2.3.1.12 | aceF [CKO_03258] or lpdA [CKO_03256] or aceE [CKO_03259] or lpdA [CKO_03852] | -
MNXR56605_i: pyruvate:ferredoxin 2-oxidoreductase (CoA-acetylating) | H(+) + CO(2) + reduced ferredoxin + acetyl-CoA(4-) <=> CoA + oxidized ferredoxin + pyruvate | intracellular | 1.2.7.-, 1.2.7.1 | pflB [CKO_02168] or CKO_RS09675 [CKO_02287] or CKO_RS13005 [CKO_03043] or lpdA [CKO_03256] or aceF [CKO_03258] or aceE [CKO_03259] or lpdA [CKO_03852] or pflB [CKO_04514] or nifJ [CKO_01425] | -
MNXR3972_i: 2-oxoglutarate:ferredoxin oxidoreductase (decarboxylating) | 2 H(+) + CO(2) + 2 reduced ferredoxin + succinyl-CoA(5-) <=> CoA + 2 oxidized ferredoxin + 2-oxoglutarate | intracellular | 1.2.7.3 | odhB [CKO_02433] or sucA [CKO_02434] or lpdA [CKO_03256] or lpdA [CKO_03852] or odhB [CKO_03853] or CKO_RS16485 [CKO_03854] | -
MNXR31728_i: Isocitrate:NAD+ oxidoreductase (decarboxylating) | NAD(+) + isocitrate(3-) <=> NADH(2-) + CO(2) + 2-oxoglutarate | intracellular | 1.1.1.286, 1.1.1.41 | icd [CKO_01835] | -
MNXR55831_i: GTP:oxaloacetate carboxy-lyase (adding GTP;phosphoenolpyruvate-forming) | H(+) + oxaloacetate + GTP <=> CO(2) + GDP(2-) + phosphoenolpyruvate | intracellular | 4.1.1.32 | ppc [CKO_03038] or pckA [CKO_04825] or MetaCyc_GJ8L_3031_MONOMER or MetaCyc_GJ8L_4807_MONOMER | -
MNXR57656_i: ITP:oxaloacetate carboxy-lyase (adding ITP; phosphoenolpyruvate-forming) | H(+) + CO(2) + phosphoenolpyruvate + IDP <=> ITP(3-) + oxaloacetate | intracellular | 4.1.1.32, 4.1.1.49 | ppc [CKO_03038] or pckA [CKO_04825] | -
MNXR59181_i: Succinate:CoA ligase (IDP-forming) | H(+) + phosphate + IDP + succinyl-CoA(5-) <=> CoA + succinate(2-) + ITP(3-) | intracellular | 6.2.1.4 | sucD [CKO_02429] or sucC [CKO_02431] or sucD [CKO_03850] or sucC [CKO_03851] | -
MNXR4958_i: Succinate:CoA ligase (ADP-forming) | ADP + phosphate + succinyl-CoA(5-) <=> CoA + succinate(2-) + ATP | intracellular | 6.2.1.4, 6.2.1.5 | sucD [CKO_02429] or sucC [CKO_02431] or sucD [CKO_03850] or sucC [CKO_03851] | -
MNXR55927_i: Succinate:CoA ligase (GDP-forming) | H(+) + CoA + succinate(2-) + GTP <=> GDP(2-) + phosphate + succinyl-CoA(5-) | intracellular | 6.2.1.4 | sucD [CKO_02429] or sucC [CKO_02431] or sucD [CKO_03850] or sucC [CKO_03851] | -
MNXR15076_i: succinyl-CoA:enzyme N6-(dihydrolipoyl)lysine S-succinyltransferase | dihydrolipoylprotein + succinyl-CoA(5-) <=> CoA + [Dihydrolipoyllysine-residue succinyltransferase] S-succinyldihydrolipoyllysine | intracellular | 2.3.1.61 | odhB [CKO_02433] or odhB [CKO_03853] or sucA [CKO_02434] or lpdA [CKO_03256] or lpdA [CKO_03852] or CKO_RS16485 [CKO_03854] | -
MNXR35686_i: Succinate:ubiquinone oxidoreductase | succinate(2-) + Ubiquinone <=> Ubiquinol + fumarate(2-) | intracellular | 1.3.5.1 | sdhB [CKO_02435] or sdhA [CKO_02436] or sdhD [CKO_02437] or sdhC [CKO_02438] or frdA [CKO_03678] or frdB [CKO_03679] or frdC [CKO_03680] or frdD [CKO_03681] | -
MNXR2338_i: (S)-malate hydro-lyase (fumarate-forming) | H2O + fumarate(2-) <=> (S)-malate | intracellular | 4.2.1.2 | fumC [CKO_01621] or fumB [CKO_01623] or CKO_RS10255 [CKO_02424] or fumA [CKO_03749] or MetaCyc_GJ8L_1618_MONOMER | -
MNXR3464_i: (S)-malate:NAD+ oxidoreductase | H(+) + NADH(2-) + oxaloacetate <=> NAD(+) + (S)-malate | intracellular | 1.1.1.299, 1.1.1.37, 1.1.1.38 | mdh [CKO_04641] | -
MNXR60456_i: enzyme N6-(dihydrolipoyl)lysine:NAD+ oxidoreductase | H(+) + NADH(2-) + Enzyme N6-(lipoyl)lysine <=> dihydrolipoylprotein + NAD(+) | intracellular | 1.8.1.4 | lpdA [CKO_03256] or lpdA [CKO_03852] or odhB [CKO_02433] or sucA [CKO_02434] or odhB [CKO_03853] or CKO_RS16485 [CKO_03854] or aceF [CKO_03258] or aceE [CKO_03259] | -
MNXR35657_i: Isocitrate:NADP+ oxidoreductase | H(+) + oxalatosuccinate(3-) + NADPH <=> NADP(+) + isocitrate(3-) | intracellular | 1.1.1.42 | icd [CKO_01835] | -
MNXR30609_i: isocitrate hydro-lyase (cis-aconitate-forming) | H2O + cis-aconitate(3-) <=> isocitrate(3-) | intracellular | 4.2.1.3 | acnA [CKO_01358] or CKO_RS09995 [CKO_02363] or acnB [CKO_03252] | -

Genes: aceE, ilvN, ilvB, ilvG, ilvM, ilvI, lpdA, aceF, MetaCyc_GJ8L_2206_MONOMER, MetaCyc_GJ8L_3252_MONOMER, odhB, sucA, CKO_RS16485, pckA, ppc, MetaCyc_GJ8L_3031_MONOMER, MetaCyc_GJ8L_4807_MONOMER, sucD, sucC, icd, MetaCyc_GJ8L_1831_MONOMER, fumC, fumB, CKO_RS10255, fumA, MetaCyc_GJ8L_1618_MONOMER, acnA, CKO_RS09995, acnB, MetaCyc_GJ8L_1355_MONOMER, MetaCyc_GJ8L_3245_MONOMER, CKO_RS10320, citD, CKO_RS10780, citF, MetaCyc_GJ8L_2434_MONOMER, mdh, pflB, CKO_RS09675, CKO_RS13005, nifJ, sdhB, sdhA, sdhD, sdhC, frdA, frdB, frdC, frdD